A KEGG organism pathway
Organism: Duncaniella sp. C9 (Prokaryotes > Bacteria > Bacteroidota > Duncaniella)
Genes are placed on KEGG's reference pathway by orthology. The organism may not use every step.
Only part of this genome's gene assignments is listed here.

[Reaction sequence 1 (genes listed for only part of it)]
1. Propanoyl-CoA => (S)-Methylmalonyl-CoA. Reaction R01859.
2. (S)-Methylmalonyl-CoA <=> (R)-Methylmalonyl-CoA. (R)-Methylmalonyl-CoA <=> (S)-Methylmalonyl-CoA (R02765, EC 5.1.99.1). Catalysed by methylmalonyl-CoA/ethylmalonyl-CoA epimerase: mce (E7745_04830).
3. (R)-Methylmalonyl-CoA <=> Succinyl-CoA (R00833, EC 5.4.99.2). Catalysed by methylmalonyl-CoA mutase: mutA (E7745_06465), scpA (E7745_06470).

[Further reactions]
  Propanoyl phosphate <=> Propanoyl-CoA. Propanoyl-CoA + Orthophosphate <=> Propanoyl phosphate + CoA (R00921, EC 2.3.1.8). Catalysed by phosphate acetyltransferase: pta (E7745_11730).
  Enzyme N6-(dihydrolipoyl)lysine => Enzyme N6-(lipoyl)lysine. Enzyme N6-(dihydrolipoyl)lysine + NAD+ <=> Enzyme N6-(lipoyl)lysine + NADH + H+ (R07618, EC 1.8.1.4). Catalysed by dihydrolipoyl dehydrogenase: lpdA (E7745_10605).
  Glycerone phosphate => Methylglyoxal. Glycerone phosphate <=> Methylglyoxal + Orthophosphate (R01016, EC 4.2.3.3). Catalysed by methylglyoxal synthase: E7745_14035.

The pathway described above: Propanoate metabolism - Duncaniella sp. C9
KEGG pathway duq00640
Class: Metabolism > Carbohydrate metabolism
